One subsystem of 553199.9 (emmamglass/Bacterial_Pathogens_GENRE_Database), a genome-scale metabolic model of Cutibacterium acnes SK137: 6 reactions and 13 genes.
The model file names no subsystems; reactions are grouped by the subsystem or pathway that their identifiers have in BiGG, VMH, KEGG or MetaCyc, so a group may be only a fragment of its pathway.
The model names genes by KEGG entries, such as pac:PPA0999. These are probably homologs, not this organism's own genes.

- Carbamate + ATP ⇌ ADP + Carbamoylphosphate in the cytosol. ATP:carbamate phosphotransferase (EC 2.7.2.2), encoded by pac:PPA0999 or haxi:HAALTHF_04080n or pak:HMPREF0675_4059 or pak:HMPREF0675_3646.
- 2 H2O + NH3 + 6 Cytochrome c3+ ⇌ Nitrite + 7 H+ + 6 Cytochrome c2+ in the cytosol. ammonia:ferricytochrome-c oxidoreductase (EC 1.7.2.2), encoded by dak:DaAHT2_0048.
- H2O + Nitrite + A ⇌ Nitrate + AH2 in the cytosol. nitrite:acceptor oxidoreductase (EC 1.7.99.4), encoded by pak:HMPREF0675_3554 or pak:HMPREF0675_3557 or mtu:Rv1736c or pac:PPA0509.
- 2 NO + AH2 ⇌ Nitrous oxide + H2O + A in the cytosol. Nitrous-Oxide:Ferricytochrome-C Oxidoreductase (EC 1.7.2.5), encoded by tam:Theam_1825 or pak:HMPREF0675_5039.
- H+ + Nitrite + Cytochrome c2+ ⇌ NO + H2O + Cytochrome c3+ in the cytosol. Nitrite Reductase (No-Forming) (EC 1.7.2.1), encoded by pak:HMPREF0675_3095 or brv:CFK39_03585.
- Oxidized azurin + H2O + NO ⇌ Reduced azurin + H+ + Nitrite in the cytosol. Nitric-Oxide:Oxidized Azurin Oxidoreductase (EC 1.7.2.1), encoded by pak:HMPREF0675_3095 or brv:CFK39_03585.

Genes: dak:DaAHT2_0048, pak:HMPREF0675_3554, pak:HMPREF0675_3557, mtu:Rv1736c, pac:PPA0509, pac:PPA0999, haxi:HAALTHF_04080n, pak:HMPREF0675_4059, pak:HMPREF0675_3646, pak:HMPREF0675_3095, brv:CFK39_03585, tam:Theam_1825, pak:HMPREF0675_5039

Subsystem: Nitrogen metabolism